Pathway: Sulfur cycle - Staphylococcus chromogenes
KEGG pathway schr01320
Organism: Staphylococcus chromogenes (Prokaryotes > Bacteria > Bacilli > Staphylococcus)
Projected from a reference pathway through KEGG orthologs, so not all of it need apply to this organism.
Class: Pathway map

Reactions:
* Adenylyl sulfate => 3'-Phosphoadenylyl sulfate. ATP + Adenylyl sulfate <=> ADP + 3'-Phosphoadenylyl sulfate (R00509, EC 2.7.1.25). Catalysed by adenylylsulfate kinase: cysC (DWB92_01510).
* 3'-Phosphoadenylyl sulfate => Sulfite. Thioredoxin + 3'-Phosphoadenylyl sulfate <=> Thioredoxin disulfide + Sulfite + Adenosine 3',5'-bisphosphate (R02021, EC 1.8.4.8). Catalysed by phosphoadenosine phosphosulfate reductase: DWB92_01540.
* Sulfite => Hydrogen sulfide. Hydrogen sulfide + 3 NADP+ + 3 H2O <=> Sulfite + 3 NADPH + 3 H+ (R00858, EC 1.8.1.2). Catalysed by sulfite reductase (NADPH) flavoprotein alpha-component: DWB92_01535.
